Lactobacillus_coryniformis_subsp_coryniformis_CECT_5711 (opencobra/cobratoolbox): Vitamin B12 metabolism
Organism: Loigolactobacillus coryniformis
31 reactions and 22 genes.

- H+ + ATP + Cobinamide ⇌ Adenosyl cobinamide + triphosphate(5-) in the cytosol. Cobinamide adenyltransferase (EC 2.5.1.17), encoded by g.25201.CDS.488 or g.25201.CDS.536 or g.25201.CDS.830 or g.25201.CDS.2411.
- ATP + Adenosyl cobinamide → H+ + Adenosyl cobinamide phosphate + ADP in the cytosol. Adenosyl cobinamide kinase (EC 2.7.1.156), encoded by g.25201.CDS.514.
- H+ + Adenosyl cobinamide phosphate + GTP → Diphosphate + Adenosine-GDP-cobinamide in the cytosol. Adenosyl cobinamide phosphate guanyltransferase (EC 2.7.7.62), encoded by g.25201.CDS.514.
- Adenosine-GDP-cobinamide + N1-(alpha-D-ribosyl)-5,6-dimethylbenzimidazole → H+ + Adenosylcobalamin + GMP in the cytosol. Adenosylcobalamin 5-phosphate synthase (EC 2.7.8.26), encoded by g.25201.CDS.640.
- GTP + Adenosyl cobinamide → H+ + Adenosyl cobinamide phosphate + GDP in the cytosol. Adenosyl cobinamide kinase (GTP), encoded by g.25201.CDS.514.
- H+ + ATP + Cob(I)yrinate a,c diamide → Adenosyl cobyrinate diamide + triphosphate(5-) in the cytosol. cob(I)yrinic acid a,c-diamide adenosyltransferase (EC 2.5.1.17), encoded by g.25201.CDS.2411 or g.25201.CDS.488 or g.25201.CDS.536 or g.25201.CDS.830.
- 4 H2O + 4 ATP + 4 L-glutamine + Adenosyl cobyrinate diamide → 4 H+ + 4 phosphate + 4 ADP + 4 L-glutamate(1-) + adenosyl-cobyric acid in the cytosol. adenosylcobyric acid synthase (glutamine-hydrolysing) (EC 6.3.5.10), encoded by g.25201.CDS.491.
- ATP + adenosyl-cobyric acid + 1-Aminopropan-2-ol → H+ + phosphate + ADP + Adenosyl cobinamide in the cytosol. adenosylcobinamide-phosphate synthase (EC 6.3.1.10), encoded by g.25201.CDS.510.
- ATP + adenosyl-cobyric acid + D-1-Aminopropan-2-ol O-phosphate → H+ + phosphate + Adenosyl cobinamide phosphate + ADP in the cytosol. adenosylcobinamide-phosphate synthase (EC 6.3.1.10), encoded by g.25201.CDS.510.
- S-Adenosyl-L-methionine + Precorrin 3B → 3 H+ + S-Adenosyl-L-homocysteine + Precorrin 4 in the cytosol. precorrin-3B C17-methyltransferase (EC 2.1.1.131), encoded by g.25201.CDS.748.
- S-Adenosyl-L-methionine + Precorrin 1 ⇌ S-Adenosyl-L-homocysteine + dihydrosirohydrochlorin in the cytosol. S adenosyl L methionine precorrin 1 C methyltransferase, encoded by g.25201.CDS.313.
- S-Adenosyl-L-methionine + Uroporphyrinogen III ⇌ H+ + S-Adenosyl-L-homocysteine + Precorrin 1 in the cytosol. S adenosyl L methionine uroporphyrinogen III C methyltransferase, encoded by g.25201.CDS.313.
- S-Adenosyl-L-methionine + dihydrosirohydrochlorin → H+ + S-Adenosyl-L-homocysteine + Precorrin 3 A in the cytosol. precorrin-2 C20-methyltransferase (EC 2.1.1.130), encoded by g.25201.CDS.754.
- S-Adenosyl-L-methionine + Precorrin 4 → H+ + S-Adenosyl-L-homocysteine + Precorrin 5 in the cytosol. precorrin-4 C11-methyltransferase (EC 2.1.1.133), encoded by g.25201.CDS.781.
- H+ + NADPH + Precorrin 6A → NADP+ + Precorrin 6B in the cytosol. precorrin-6A reductase (EC 1.3.1.54), encoded by g.25201.CDS.171.
- 2 S-Adenosyl-L-methionine + Precorrin 6B → 2 H+ + CO2 + 2 S-Adenosyl-L-homocysteine + Precorrin 8 in the cytosol. precorrin-6Y C5,15-methyltransferase (decarboxylating) (EC 2.1.1.132), encoded by g.25201.CDS.729 or g.25201.CDS.39.
- H+ + Precorrin 8 → Hydrogenobyrinate in the cytosol. precorrin-8X methylmutase (EC 5.4.99.61), encoded by g.25201.CDS.680.
- H2O + 2 ATP + 2 L-glutamine + Hydrogenobyrinate → H+ + Diphosphate + 2 ADP + 2 L-glutamate(1-) + Hydrogenobyrinate a,c diamide in the cytosol. Hydrogenobyrinate  <=> Hydrogenobyrinate a,c diamide, encoded by g.25201.CDS.218.
- H2O + N1-(5-Phospho-alpha-D-ribosyl)-5,6-dimethylbenzimidazole → phosphate + N1-(alpha-D-ribosyl)-5,6-dimethylbenzimidazole in the cytosol. alpha-ribazole 5-phosphate phosphatase (EC 3.1.3.73), encoded by unknown gene.
- Co2+ + sirohydrochlorin → H+ + cobalt-precorrin 2 in the cytosol. sirohydrochlorin cobaltochelatase, irreversible, encoded by g.25201.CDS.867.
- S-Adenosyl-L-methionine + cobalt-precorrin 2 → H+ + S-Adenosyl-L-homocysteine + cobalt-precorrin 3 in the cytosol. precorrin-2 C20-methyltransferase (EC 2.1.1.151), encoded by g.25201.CDS.754.
- S-Adenosyl-L-methionine + cobalt-precorrin 3 → S-Adenosyl-L-homocysteine + cobalt-precorrin 4 in the cytosol. precorrin-3B C17-methyltransferase (EC 2.1.1.131), encoded by g.25201.CDS.748.
- S-Adenosyl-L-methionine + cobalt-precorrin 4 → H+ + S-Adenosyl-L-homocysteine + cobalt-precorrin 5 in the cytosol. precorrin-4 C11-methyltransferase (EC 2.1.1.133), encoded by g.25201.CDS.781.
- H2O + cobalt-precorrin 5 → H+ + acetaldehyde + Cobalt-precorrin-5b in the cytosol. Precorrin-5 C1-methyltransferase, step 1, encoded by g.25201.CDS.397.
- S-Adenosyl-L-methionine + Cobalt-precorrin-5b → S-Adenosyl-L-homocysteine + cobalt-precorrin 6 in the cytosol. Precorrin-5 C1-methyltransferase, step 2, encoded by g.25201.CDS.780.
- H+ + NADPH + cobalt-precorrin 6 → NADP+ + cobalt-dihydro-precorrin 6 in the cytosol. precorrin-6A reductase (EC 1.3.1.54), encoded by g.25201.CDS.171.
- 2 S-Adenosyl-L-methionine + cobalt-dihydro-precorrin 6 → H+ + CO2 + 2 S-Adenosyl-L-homocysteine + cobalt-precorrin 8 in the cytosol. precorrin-6Y C5,15-methyltransferase (decarboxylating) (EC 2.1.1.132), encoded by g.25201.CDS.729.
- cobalt-precorrin 8 ⇌ Cobyrinate in the cytosol. precorrin-8X methylmutase (EC 5.4.99.60), encoded by g.25201.CDS.680.
- H2O + 2 ATP + 2 L-glutamine + Cobyrinate → H+ + Diphosphate + 2 ADP + 2 L-glutamate(1-) + Cob(II)yrinate a,c diamide in the cytosol. Cob(II)yrinate a,c-diamide synthase (glutamine-hydrolysing), encoded by g.25201.CDS.218.
- Fe2+ + sirohydrochlorin → 3 H+ + Siroheme in the cytosol. sirohydrochlorin ferrochelatase (EC 4.99.1.4), encoded by g.25201.CDS.174.
- H+ + L-Threonine O-3-phosphate → CO2 + D-1-Aminopropan-2-ol O-phosphate in the cytosol. threonine-phosphate decarboxylase, encoded by g.25201.CDS.945.